Lactobacillus farraginis DSM 18382 = JCM 14108 (Tjmoutinho/Lactobacillus): Atrazine degradation
Organism: Lentilactobacillus farraginis DSM 18382 = JCM 14108
4 reactions and 3 genes.
The model file names no subsystems; reactions are grouped by the subsystem or pathway that their identifiers have in BiGG, VMH, KEGG or MetaCyc, so a group may be only a fragment of its pathway.

1. rxn04779 (rxn04779_c), EC 3.5.4.-
   H2O + H+ + Cyromazine ⇌ NH3 + N-Cyclopropylammeline  (cytosol)
   Genes: 1423743_._5_._peg_._1941

2. rxn04780 (rxn04780_c), EC 3.5.4.-
   H2O + H+ + N-Cyclopropylammeline ⇌ NH3 + N-Cyclopropylammelide  (cytosol)
   Genes: 1423743_._5_._peg_._1941

3. rxn04781 (rxn04781_c), EC 3.5.4.-
   H2O + H+ + N-Cyclopropylammelide ⇌ Cyanuric acid + Cyclopropylamine  (cytosol)
   Genes: 1423743_._5_._peg_._1941

4. biuret amidohydrolase (rxn03849_c), EC 3.5.1.84
   H2O + Biuret ⇌ NH3 + Allophanate  (cytosol)
   Genes: 1423743_._5_._peg_._1619 or 1423743_._5_._peg_._1927